Cell wall biosynthesis in Intestinimonas nov ERR171285
Subsystem of AGORA2 Intestinimonas nov ERR171285, a genome-scale metabolic model of Intestinimonas nov ERR171285, version 2.01. It holds 53 reactions and 22 genes.
Reactions are grouped by the subsystem they have in other AGORA2 strains.

1. CDP-glycerol polyglycerophosphate glycerophosphotransferase (CDPGLYCGPT)
   N-Acetyl-beta-D-mannosaminyl-1,4-N-acetyl-D- glucosaminyldiphosphoundecaprenol + 45 CDPglycerol <=> 45 CMP + 45 H+ + Prenol-45n teichoic acid  (cytoplasm)

2. D-alanine-polyphosphoribitol ligase (ALAPGPL)
   45 D-alanine + 45 ATP + Prenol-45n teichoic acid => 45 AMP + 45 H2O + 45 Diphosphate + Prenol-45n teichoic acid-alanine substituted  (cytoplasm)

3. Teichoic acid D-alanine substituted export (TECAAE)
   Peptidoglycan polymer (n-1 subunits) + Prenol-45n teichoic acid-alanine substituted <=> glycerol teichoic acid (n=45), linked, D-ala substituted + Undecaprenyl phosphate  (cytoplasm)

4. UDP-N-acetylglucosamine:undecaprenylphosphate N-acetylglucosamine -1-phosphate transferase (ACGAMT), EC 2.7.8.33
   UDP-N-acetyl-alpha-D-glucosamine(2-) + Undecaprenyl phosphate => UMP + Undecaprenyl diphospho N-acetyl-glucosamine  (cytoplasm)
   Genes: ERR171285.contigs.RAST.CDS.1336

5. Minor teichoic acid synthesis (n=30) (TECA4S)
   H2O + 30 UDP-N-acetyl-D-galactosamine(2-) + 30 UDPglucose <=> minor teichoic acid (acetylgalactosamine glucose phosphate, n=30) + 30 UDP + 30 UMP  (cytoplasm)

6. phospho-N-acetylmuramoyl-pentapeptide-transferase (gamma-glutamate) (PAPPT2), EC 2.7.8.13
   UDP-N-acetylmuramoyl-L-alanyl-gamma-D-glutamyl-L-lysyl-D-alanyl-D-alanine + Undecaprenyl phosphate => Undecaprenyl-diphospho-N-acetylmuramoyl-L-alanyl-gamma-D-glutamyl-L-lysyl-D-alanyl-D-alanine + UMP  (cytoplasm)
   Genes: ERR171285.contigs.RAST.CDS.1063

7. UDP-N-acetylglucosamine-N-acetylmuramyl-(pentapeptide)pyrophosphoryl-undecaprenol N-acetylglucosamine transferase (UAGPT2), EC 2.4.1.227
   Undecaprenyl-diphospho-N-acetylmuramoyl-L-alanyl-gamma-D-glutamyl-L-lysyl-D-alanyl-D-alanine + UDP-N-acetyl-alpha-D-glucosamine(2-) => H+ + Undecaprenyl-diphospho-N-acetylmuramoyl-(N-acetylglucosamine)-L-alanyl-gamma-D-glutamyl-L-lysyl-D-alanyl-D-alanine + UDP  (cytoplasm)
   Genes: ERR171285.contigs.RAST.CDS.1061

8. glutamine synthetase (uaaGgla) (GLNSP2), EC 6.3.1.2
   ATP + Ammonium + Undecaprenyl-diphospho-N-acetylmuramoyl-(N-acetylglucosamine)-L-alanyl-gamma-D-glutamyl-L-lysyl-D-alanyl-D-alanine => ADP + H+ + phosphate + Undecaprenyl-diphospho-N-acetylmuramoyl-(N-acetylglucosamine)-L-alanyl-D-isoglutaminyl-L-lysyl-D-alanyl-D-alanine  (cytoplasm)
   Genes: ERR171285.contigs.RAST.CDS.2666

9. phospho-N-acetylmuramoyl-pentapeptide-transferase (meso-2,6-diaminopimelate) (PAPPT3), EC 2.7.8.13
   Undecaprenyl phosphate + UDP-N-acetylmuramoyl-L-alanyl-D-glutamyl-meso-2,6-diaminopimeloyl-D-alanyl-D-alanine => Undecaprenyl-diphospho-N-acetylmuramoyl-L-alanyl-D-glutamyl-meso-2,6-diaminopimeloyl-D-alanyl-D-alanine + UMP  (cytoplasm)
   Genes: ERR171285.contigs.RAST.CDS.1063

10. UDP-N-acetylglucosamine-N-acetylmuramyl-(pentapeptide)pyrophosphoryl-undecaprenol N-acetylglucosamine transferase (UAGPT3), EC 2.4.1.227
   UDP-N-acetyl-alpha-D-glucosamine(2-) + Undecaprenyl-diphospho-N-acetylmuramoyl-L-alanyl-D-glutamyl-meso-2,6-diaminopimeloyl-D-alanyl-D-alanine => H+ + Undecaprenyl-diphospho-N-acetylmuramoyl-(N-acetylglucosamine)-L-ala-D-glu-meso-2,6-diaminopimeloyl-D-ala-D-ala + UDP  (cytoplasm)
   Genes: ERR171285.contigs.RAST.CDS.1061

11. glutamine synthetase (uaagmda) (GLNSP3), EC 6.3.1.2
   ATP + Ammonium + Undecaprenyl-diphospho-N-acetylmuramoyl-(N-acetylglucosamine)-L-ala-D-glu-meso-2,6-diaminopimeloyl-D-ala-D-ala => ADP + H+ + phosphate + Undecaprenyl-diphospho-N-acetylmuramoyl-(N-acetylglucosamine)-L-alanyl-D-glutaminyl-meso-2,6-diaminopimeloyl-D-alanyl-D-alanine  (cytoplasm)
   Genes: ERR171285.contigs.RAST.CDS.2666

12. Peptidoglycan subunit synthesis (PEPGLY)
   Peptidoglycan polymer (n-1 subunits) + H+ + Undecaprenyl-diphospho-N-acetylmuramoyl-(N-acetylglucosamine)-L-ala-D-glu-meso-2,6-diaminopimeloyl-D-ala-D-ala => Peptidoglycan polymer (n subunits) + CO2 + Undecaprenyl diphosphate  (cytoplasm)
   Genes: ERR171285.contigs.RAST.CDS.2048

13. undecaprenyl-diphosphatase (UDCPDP), EC 3.6.1.27
   H2O + Undecaprenyl diphosphate => H+ + phosphate + Undecaprenyl phosphate  (cytoplasm)
   Genes: ERR171285.contigs.RAST.CDS.2280

14. Teichoic acid glucose substituted export (TECAGE)
   Peptidoglycan polymer (n-1 subunits) + Prenol-45n teichoic acid-glucose substituted <=> glycerol teichoic acid (n=45), linked, glucose substituted + Undecaprenyl phosphate  (cytoplasm)

15. Teichoic acid unsubstituted export (TECAUE)
   Peptidoglycan polymer (n-1 subunits) + Prenol-45n teichoic acid <=> glycerol teichoic acid (n=45), linked, unsubstituted + Undecaprenyl phosphate  (cytoplasm)

16. Polyglycerol-phosphate alpha-glucosyltransferase (PGPGT)
   Prenol-45n teichoic acid + 45 UDPglucose <=> 45 H+ + Prenol-45n teichoic acid-glucose substituted + 45 UDP  (cytoplasm)

17. Ethanolamine ammonia-lyase (ETHAAL), EC 4.3.1.7
   Ethanolamine => Acetaldehyde + Ammonium  (cytoplasm)
   Genes: ERR171285.contigs.RAST.CDS.983 or ERR171285.contigs.RAST.CDS.984

18. glucosamine-1-phosphate N-acetyltransferase (G1PACT), EC 2.3.1.157
   Acetyl-CoA + D-Glucosamine 1-phosphate => N-Acetyl-D-glucosamine 1-phosphate + CoA + H+  (cytoplasm)
   Genes: ERR171285.contigs.RAST.CDS.1486 and ERR171285.contigs.RAST.CDS.1486

19. glutamine synthetase (uaaAgld) (GLNSP1), EC 6.3.1.2
   ATP + Ammonium + Undecaprenyl-diphospho-N-acetylmuramoyl-(N-acetylglucosamine)-L-alanyl-D-glutamyl-L-lysyl-D-alanyl-D-alanine => ADP + H+ + phosphate + Undecaprenyl-diphospho-N-acetylmuramoyl-(N-acetylglucosamine)-L-alanyl-D-glutaminyl-L-lysyl-D-alanyl-D-alanine  (cytoplasm)
   Genes: ERR171285.contigs.RAST.CDS.2666

20. Hexadecanoyl(palmitoyl)-glycerol-3-phosphate O-acyltransferase (HDG3PACT)
   Glycerol 3-phosphate + fa6coa,Iso-C16:0 CoA Isohexadecanoyl-CoA <=> 1-hexadecanoyl-sn-glycerol 3-phosphate + CoA  (cytoplasm)
   Genes: (ERR171285.contigs.RAST.CDS.1279 or ERR171285.contigs.RAST.CDS.397) and ERR171285.contigs.RAST.CDS.2732

21. isoheptadecanoyl-UDP-glucosyltransferase (monoglucosyl) (IHDUDPMG)
   1,2-Diisoheptadecanoyl-sn-glycerol + UDPglucose <=> H+ + Monoglucosyl-1,2 diisoheptadecanoylglycerol + UDP  (cytoplasm)
   Genes: ERR171285.contigs.RAST.CDS.259

22. isoheptadecanoyl-UDP-glucosyltransferase (diglucosyl) (IHDUDPG)
   Monoglucosyl-1,2 diisoheptadecanoylglycerol + UDPglucose <=> Diglucosyl-1,2 diisoheptadecanoylglycerol + H+ + UDP  (cytoplasm)
   Genes: ERR171285.contigs.RAST.CDS.259

23. isopentadecanoyl-UDP-glucosyltransferase (monoglucosyl) (IPDUDPMG)
   1,2-Diisopentadecanoyl-sn-glycerol + UDPglucose <=> H+ + Monoglucosyl-1,2 diisopentadecanoylglycerol + UDP  (cytoplasm)
   Genes: ERR171285.contigs.RAST.CDS.259

24. isopentadecanoyl-UDP-glucosyltransferase (diglucosyl) (IPDUDPG)
   Monoglucosyl-1,2 diisopentadecanoylglycerol + UDPglucose <=> Diglucosyl-1,2 diisopentadecanoylglycerol + H+ + UDP  (cytoplasm)
   Genes: ERR171285.contigs.RAST.CDS.259

25. isotetradecanoyl-UDP-glucosyltransferase (monoglucosyl) (ITDUDPMG)
   1,2-Diisotetradecanoyl-sn-glycerol + UDPglucose <=> H+ + Monoglucosyl-1,2 diisotetradecanoylglycerol + UDP  (cytoplasm)
   Genes: ERR171285.contigs.RAST.CDS.259

26. isotetradecanoyl-UDP-glucosyltransferase (diglucosyl) (ITDUDPG)
   Monoglucosyl-1,2 diisotetradecanoylglycerol + UDPglucose <=> Diglucosyl-1,2 diisotetradecanoylglycerol + H+ + UDP  (cytoplasm)
   Genes: ERR171285.contigs.RAST.CDS.259

27. isohexadecanoyl-UDP-glucosyltransferase (monoglucosyl) (IXDUDPMG)
   1,2-Diisohexadecanoyl-sn-glycerol + UDPglucose <=> H+ + Monoglucosyl-1,2 diisohexadecanoylglycerol + UDP  (cytoplasm)
   Genes: ERR171285.contigs.RAST.CDS.259

28. isohexadecanoyl-UDP-glucosyltransferase (diglucosyl) (IXDUDPG)
   Monoglucosyl-1,2 diisohexadecanoylglycerol + UDPglucose <=> Diglucosyl-1,2 diisohexadecanoylglycerol + H+ + UDP  (cytoplasm)
   Genes: ERR171285.contigs.RAST.CDS.259

29. Myristoyl-UDP-glucosyltransferase monoglucosyl (MUDPMGT)
   1,2-Diacyl-sn-glycerol (ditetradecanoyl, n-C14:0) + UDPglucose <=> H+ + Monoglucosyl-1,2 dimyristoylglycerol + UDP  (cytoplasm)
   Genes: ERR171285.contigs.RAST.CDS.259

30. Myristoyl-UDP-glucosyltransferase diglucosyl (MUDPDGT)
   Monoglucosyl-1,2 dimyristoylglycerol + UDPglucose <=> Diglucosyl-1,2 dimyristoylglycerol + H+ + UDP  (cytoplasm)
   Genes: ERR171285.contigs.RAST.CDS.259

31. phosphoglucosamine mutase (PGAMT), EC 5.4.2.10
   D-Glucosamine 1-phosphate <=> D-Glucosamine 6-phosphate  (cytoplasm)
   Genes: ERR171285.contigs.RAST.CDS.601 or ERR171285.contigs.RAST.CDS.1704

32. Palmitoyl-UDP-glucosyltransferase monoglucosyl (PUDPMGT)
   1,2-Diacyl-sn-glycerol (dihexadecanoyl, n-C16:0) + UDPglucose <=> H+ + Monoglucosyl-1,2 dipalmitoylglycerol + UDP  (cytoplasm)
   Genes: ERR171285.contigs.RAST.CDS.259

33. Palmitoyl-UDP-glucosyltransferase diglucosyl (PUDPDGT)
   Monoglucosyl-1,2 dipalmitoylglycerol + UDPglucose <=> Diglucosyl-1,2 dipalmitoylglycerol + H+ + UDP  (cytoplasm)
   Genes: ERR171285.contigs.RAST.CDS.259

34. Stearoyl-glycerol-3-phosphate O-acyltransferase (SGAT)
   Glycerol 3-phosphate + Stearoyl-CoA (n-C18:0CoA) => 1-octadecanoyl-sn-glycerol 3-phosphate + CoA  (cytoplasm)
   Genes: ERR171285.contigs.RAST.CDS.2732 and (ERR171285.contigs.RAST.CDS.1279 or ERR171285.contigs.RAST.CDS.397)

35. Stearoyl-UDP-glucosyltransferase monoglucosyl (SUDPMGT)
   1,2-Diacyl-sn-glycerol (dioctadecanoyl, n-C18:0) + UDPglucose => H+ + Monoglucosyl-1,2 distearoylglycerol + UDP  (cytoplasm)
   Genes: ERR171285.contigs.RAST.CDS.259

36. Stearoyl-UDP-glucosyltransferase diglucosyl (SUDPDGT)
   Monoglucosyl-1,2 distearoylglycerol + UDPglucose => Diglucosyl-1,2 distearoylglycerol + H+ + UDP  (cytoplasm)
   Genes: ERR171285.contigs.RAST.CDS.259

37. Tetradecanoyl-CoA(myristoyl)-glycerol-3-phosphate O-acyltransferase (TDG3PACT)
   Glycerol 3-phosphate + Tetradecanoyl-CoA (n-C14:0CoA) <=> 1-tetradecanoyl-sn-glycerol 3-phosphate + CoA  (cytoplasm)
   Genes: ERR171285.contigs.RAST.CDS.2732 and (ERR171285.contigs.RAST.CDS.397 or ERR171285.contigs.RAST.CDS.1279)

38. myristoyl-lipoteichoic acid synthesis (n=24), linked, N-acetylglucosamine substituted (TECA5S140), EC 2.7.8.-
   Myristoyllipoteichoic acid (n=24), linked, unsubstituted + 24 UDP-N-acetyl-alpha-D-glucosamine(2-) <=> 24 H+ + Myristoyllipoteichoic acid (n=24), linked, N-acetyl-D-glucosamine + 24 UDP  (cytoplasm)
   Genes: ERR171285.contigs.RAST.CDS.1336

39. palmitoyl-lipoteichoic acid synthesis (n=24), linked, N-acetylglucosamine substituted (TECA5S160), EC 2.7.8.-
   Palmitoyllipoteichoic acid (n=24), linked, unsubstituted + 24 UDP-N-acetyl-alpha-D-glucosamine(2-) <=> 24 H+ + Palmitoyllipoteichoic acid (n=24), linked, N-acetyl-D-glucosamine + 24 UDP  (cytoplasm)
   Genes: ERR171285.contigs.RAST.CDS.1336

40. stearoyl-lipoteichoic acid synthesis (n=24), linked, N-acetylglucosamine substituted (TECA5S180), EC 2.7.8.-
   Stearoyllipoteichoic acid (n=24), linked, unsubstituted + 24 UDP-N-acetyl-alpha-D-glucosamine(2-) <=> 24 H+ + Stearoyllipoteichoic acid (n=24), linked, N-acetyl-D-glucosamine + 24 UDP  (cytoplasm)
   Genes: ERR171285.contigs.RAST.CDS.1336

41. anteisopentadecanoyl-lipoteichoic acid synthesis (n=24), linked, N-acetylglucosamine substituted (TECA5SAI15), EC 2.7.8.-
   Anteisopentadecanoyllipoteichoic acid (n=24), linked, unsubstituted + 24 UDP-N-acetyl-alpha-D-glucosamine(2-) <=> Anteisopentadecanoyllipoteichoic acid (n=24), linked, N-acetyl-D-glucosamine + 24 H+ + 24 UDP  (cytoplasm)
   Genes: ERR171285.contigs.RAST.CDS.1336

42. anteisoheptadecanoyl-lipoteichoic acid synthesis (n=24), linked, N-acetylglucosamine substituted (TECA5SAI17), EC 2.7.8.-
   Anteisoheptadecanoyllipoteichoic acid (n=24), linked, unsubstituted + 24 UDP-N-acetyl-alpha-D-glucosamine(2-) <=> Anteisoheptadecanoyllipoteichoic acid (n=24), linked, N-acetyl-D-glucosamine + 24 H+ + 24 UDP  (cytoplasm)
   Genes: ERR171285.contigs.RAST.CDS.1336

43. isotetradecanoyl-lipoteichoic acid synthesis (n=24), linked, N-acetylglucosamine substituted (TECA5SI14), EC 2.7.8.-
   Isotetradecanoyllipoteichoic acid (n=24), linked, unsubstituted + 24 UDP-N-acetyl-alpha-D-glucosamine(2-) <=> 24 H+ + Isotetradecanoyllipoteichoic acid (n=24), linked, N-acetyl-D-glucosamine + 24 UDP  (cytoplasm)
   Genes: ERR171285.contigs.RAST.CDS.1336

44. isopentadecanoyl-lipoteichoic acid synthesis (n=24), linked, N-acetylglucosamine substituted (TECA5SI15), EC 2.7.8.-
   Isopentadecanoyllipoteichoic acid (n=24), linked, unsubstituted + 24 UDP-N-acetyl-alpha-D-glucosamine(2-) <=> 24 H+ + Isopentadecanoyllipoteichoic acid (n=24), linked, N-acetyl-D-glucosamine + 24 UDP  (cytoplasm)
   Genes: ERR171285.contigs.RAST.CDS.1336

45. isohexadecanoyl-lipoteichoic acid synthesis (n=24), linked, N-acetylglucosamine substituted (TECA5SI16), EC 2.7.8.-
   Isohexadecanoyllipoteichoic acid (n=24), linked, unsubstituted + 24 UDP-N-acetyl-alpha-D-glucosamine(2-) <=> 24 H+ + Isohexadecanoyllipoteichoic acid (n=24), linked, N-acetyl-D-glucosamine + 24 UDP  (cytoplasm)
   Genes: ERR171285.contigs.RAST.CDS.1336

46. isoheptadecanoyl-lipoteichoic acid synthesis (n=24), linked, N-acetylglucosamine substituted (TECA5SI17), EC 2.7.8.-
   Isoheptadecanoyllipoteichoic acid (n=24), linked, unsubstituted + 24 UDP-N-acetyl-alpha-D-glucosamine(2-) <=> 24 H+ + Isoheptadecanoyllipoteichoic acid (n=24), linked, N-acetyl-D-glucosamine + 24 UDP  (cytoplasm)
   Genes: ERR171285.contigs.RAST.CDS.1336

47. UDP-N-acetylenolpyruvoylglucosamine reductase (UAPGR), EC 1.1.1.158
   H+ + NADPH + UDP-N-acetyl-3-O-(1-carboxyvinyl)-D-glucosamine => NADP+ + UDP-N-acetylmuramate  (cytoplasm)
   Genes: ERR171285.contigs.RAST.CDS.2673

48. UDP-N-acetylmuramoyl-L-alanine synthetase (UAMAS), EC 6.3.2.8
   L-alanine + ATP + UDP-N-acetylmuramate => ADP + H+ + phosphate + UDP-N-acetylmuramoyl-L-alanine  (cytoplasm)
   Genes: ERR171285.contigs.RAST.CDS.1024

49. UDP-N-acetylmuramoyl-L-alanyl-D-glutamate synthetase (UAMAGS), EC 6.3.2.9
   ATP + D-Glutamate + UDP-N-acetylmuramoyl-L-alanine => ADP + H+ + phosphate + UDP-N-acetylmuramoyl-L-alanyl-D-glutamate  (cytoplasm)
   Genes: ERR171285.contigs.RAST.CDS.609

50. UDP-N-acetylmuramoyl-L-alanyl-D-glutamyl-meso-2,6-diaminopimelate synthetase (UAAGDS), EC 6.3.2.13
   meso-2,6-Diaminoheptanedioate + ATP + UDP-N-acetylmuramoyl-L-alanyl-D-glutamate => ADP + H+ + phosphate + UDP-N-acetylmuramoyl-L-alanyl-D-gamma-glutamyl-meso-2,6-diaminopimelate  (cytoplasm)
   Genes: ERR171285.contigs.RAST.CDS.2478 or ERR171285.contigs.RAST.CDS.1064

51. UDP-N-acetylmuramoyl-L-alanyl-D-glutamyl-meso-2,6-diaminopimeloyl-D-alanyl-D-alanine synthetase (UGMDDS), EC 6.3.2.15
   D-Alanyl-D-alanine + ATP + UDP-N-acetylmuramoyl-L-alanyl-D-gamma-glutamyl-meso-2,6-diaminopimelate => ADP + H+ + phosphate + UDP-N-acetylmuramoyl-L-alanyl-D-glutamyl-meso-2,6-diaminopimeloyl-D-alanyl-D-alanine  (cytoplasm)

52. Undecaprenyl diphosphate synthase (UDCPDPS), EC 2.5.1.31
   Farnesyl diphosphate + 8 Isopentenyl diphosphate => 8 Diphosphate + Undecaprenyl diphosphate  (cytoplasm)
   Genes: ERR171285.contigs.RAST.CDS.1306

53. URFGTT, EC 2.1.1.-
   2-Octaprenyl-6-methoxy-1,4-benzoquinone + S-Adenosyl-L-methionine => 2-Octaprenyl-3-methyl-6-methoxy-1,4-benzoquinone + S-Adenosyl-L-homocysteine + H+  (cytoplasm)
   Genes: ERR171285.contigs.RAST.CDS.2856